One subsystem of reduced_model_S37 (LewisLabUCSD/iCHO3K), a genome-scale metabolic model of an organism or community that the file does not name: 6 reactions and 6 genes.

reaction | equation | compartment | EC | gene rule | PMID
GlcN-acylPI mannosyltransferase, endoplasmic reticulum | dolichyl phosphate d-mannose + glucosaminyl-acylphosphatidylinositol -> proton + dolichyl phosphate(2-) + mannosyl-glucosaminyl-acylphosphatidylinositiol (h2) | endoplasmic reticulum | - | Pigm and Pigx | -
H2 mannosyltransferase, endoplasmic reticulum | dolichyl phosphate d-mannose + mannosyl-glucosaminyl-acylphosphatidylinositiol (h2) -> proton + dolichyl phosphate(2-) + dimannosyl-glucosaminyl-acylphosphatidylinositol (h3) | endoplasmic reticulum | - | Pigv | -
H3 mannosyltransferase, endoplasmic reticulum | dolichyl phosphate d-mannose + dimannosyl-glucosaminyl-acylphosphatidylinositol (h3) -> proton + dolichyl phosphate(2-) + trimannosyl-glucosaminyl-acylphosphatidylinositol (h4) | endoplasmic reticulum | - | Pigb | -
H5 mannosyltransferase, endoplasmic reticulum | dolichyl phosphate d-mannose + phosphoethanolaminyl-mannosyl-glucosylaminyl-acylphosphatidylinositol (h5) -> proton + dolichyl phosphate(2-) + (mannosyl),(phosphoethanolaminyl)-mannosyl-glucosylaminyl-acylphosphatidylinositol (b) | endoplasmic reticulum | - | Pigv | -
B mannosyltransferase, endoplasmic reticulum | dolichyl phosphate d-mannose + (mannosyl),(phosphoethanolaminyl)-mannosyl-glucosylaminyl-acylphosphatidylinositol (b) -> proton + dolichyl phosphate(2-) + (dimannosyl),(phosphoethanolaminyl)-mannosyl-glucosylaminyl-acylphosphatidylinositol (h6) | endoplasmic reticulum | - | Pigb or Alg3 | -
H7 mannosyltransferase, endoplasmic reticulum | dolichyl phosphate d-mannose + (phosphoethanolaminyl-dimannosyl),(phosphoethanolaminyl)-mannosyl-glucosaminyl-acylphosphatidylinositol (h7) -> proton + dolichyl phosphate(2-) + ({[(mannosyl),(phosphoethanolaminyl)]-dimannosyl},{phosphoethanolaminyl})-mannosyl-glucosaminyl-acylphosphatidylinositol (m4b) | endoplasmic reticulum | - | Pigz | -

Genes: Pigb, Alg3, Pigm, Pigx, Pigv, Pigz

Subsystem: GLYCOSYLPHOSPHATIDYLINOSITOL-ANCHOR BIOSYNTHESIS